Lysine biosynthesis in Clostridium disporicum 2789STDY5834856
Subsystem of EMBL GEMs Clostridium disporicum 2789STDY5834856, a genome-scale metabolic model of Clostridium disporicum 2789STDY5834856. It holds 3 reactions and 2 genes.
The model file names no subsystems; reactions are grouped by the subsystem or pathway that their identifiers have in BiGG, VMH, KEGG or MetaCyc, so a group may be only a fragment of its pathway.

1. L-2,3,4,5-tetrahydrodipicolinate N2-acetyltransferase, EC 2.3.1.89
   Acetyl-CoA + H2O + 2,3,4,5-Tetrahydrodipicolinate → CoA + N-Acetyl-L-2-amino-6-oxopimelate  (cytosol)
   Genes: WP_055264919.1

2. E N-acetyl-L,L-diaminopimelate aminotransferase, EC 2.6.1.-
   L-Glutamate + N-Acetyl-L-2-amino-6-oxopimelate ⇌ 2-Oxoglutarate + N6-Acetyl-LL-2,6-diaminoheptanedioate  (cytosol)
   Genes: WP_055264921.1

3. N-acetyl-L,L-diaminopimelate deacetylase, EC 3.5.1.47
   H2O + N6-Acetyl-LL-2,6-diaminoheptanedioate ⇌ LL-2,6-Diaminoheptanedioate + Acetate  (cytosol)